One subsystem of AGORA 1.03 Clostridium difficile NAP07, a genome-scale metabolic model of Clostridium difficile NAP07: 171 reactions and 177 genes (part 1 of 2).

reaction | equation | compartment | EC | gene rule | PMID
2-methylbutyrate transport via proton symport | 2-methylbutyrate [extracellular space] + H+ [extracellular space] <-> 2-methylbutyrate [cytosol] + H+ [cytosol] | several | - | - | -
(3,4-dihydroxyphenyl)acetate transport in via proton symport reversible | (3,4-dihydroxyphenyl)acetate [extracellular space] + H+ [extracellular space] <-> (3,4-dihydroxyphenyl)acetate [cytosol] + H+ [cytosol] | several | - | - | -
trans-4-hydroxy-L-proline transport | trans-4-hydroxy-L-proline [extracellular space] + H+ [extracellular space] <-> trans-4-hydroxy-L-proline [cytosol] + H+ [cytosol] | several | - | - | -
4-methylcatechol transport via proton symport | 4-Methylcatechol [extracellular space] + H+ [extracellular space] <-> 4-Methylcatechol [cytosol] + H+ [cytosol] | several | - | - | -
5-Aminopentanoate transport via proton symport | 5-Aminopentanoate [extracellular space] + H+ [extracellular space] <-> 5-Aminopentanoate [cytosol] + H+ [cytosol] | several | - | - | -
Transport of 4-Aminobutyrate  via Proton Symport, Reversible | 4-Aminobutanoate [extracellular space] + H+ [extracellular space] <-> 4-Aminobutanoate [cytosol] + H+ [cytosol] | several | - | - | -
Acetaldehyde Reversible Transport | acetaldehyde [extracellular space] <-> acetaldehyde [cytosol] | several | - | - | -
N-Acetyl-D-glucosamine transport via PEP:Pyr PTS | N-acetyl-D-glucosamine [extracellular space] + Phosphoenolpyruvate [cytosol] -> N-acetyl-D-glucosamine 6-phosphate(2-) [cytosol] + pyruvate [cytosol] | several | - | (525258.3.peg.1034 and 525258.3.peg.1308) or (525258.3.peg.1046 and 525258.3.peg.1308) | -
Transport of Pyruvate Reversible via Proton Symport | H+ [extracellular space] + pyruvate [extracellular space] <-> H+ [cytosol] + pyruvate [cytosol] | several | - | - | -
Acetate Reversible Transport via Proton Symport | acetate [extracellular space] + H+ [extracellular space] <-> acetate [cytosol] + H+ [cytosol] | several | - | - | -
Adenosylcobalamin transport via ABC system | Adenosylcobalamin [extracellular space] + ATP [cytosol] + H2O [cytosol] -> Adenosylcobalamin [cytosol] + ADP [cytosol] + H+ [cytosol] + phosphate [cytosol] | several | - | 525258.3.peg.1126 and 525258.3.peg.1127 and 525258.3.peg.1128 | -
L-alanyl-L-aspartate transport via ABC system | L-alanyl-L-aspartate [extracellular space] + ATP [cytosol] + H2O [cytosol] -> ADP [cytosol] + L-alanyl-L-aspartate [cytosol] + H+ [cytosol] + phosphate [cytosol] | several | - | (525258.3.peg.1368 and 525258.3.peg.1370 and 525258.3.peg.1371 and 525258.3.peg.1372) or (525258.3.peg.1975 and 525258.3.peg.1976 and 525258.3.peg.1977 and 525258.3.peg.1978) | -
L-alanyl-L-glutamine transport via ABC system | L-alanyl-L-glutamine [extracellular space] + ATP [cytosol] + H2O [cytosol] -> ADP [cytosol] + L-alanyl-L-glutamine [cytosol] + H+ [cytosol] + phosphate [cytosol] | several | - | (525258.3.peg.1368 and 525258.3.peg.1370 and 525258.3.peg.1371 and 525258.3.peg.1372) or (525258.3.peg.1975 and 525258.3.peg.1976 and 525258.3.peg.1977 and 525258.3.peg.1978) | -
L-alanyl-L-glutamate transport via ABC system | L-alanyl-L-glutamate [extracellular space] + ATP [cytosol] + H2O [cytosol] -> ADP [cytosol] + L-alanyl-L-glutamate [cytosol] + H+ [cytosol] + phosphate [cytosol] | several | - | (525258.3.peg.1368 and 525258.3.peg.1370 and 525258.3.peg.1371 and 525258.3.peg.1372) or (525258.3.peg.1975 and 525258.3.peg.1976 and 525258.3.peg.1977 and 525258.3.peg.1978) | -
L-alanylglycine transport via ABC system | L-alanylglycine [extracellular space] + ATP [cytosol] + H2O [cytosol] -> ADP [cytosol] + L-alanylglycine [cytosol] + H+ [cytosol] + phosphate [cytosol] | several | - | (525258.3.peg.1368 and 525258.3.peg.1370 and 525258.3.peg.1371 and 525258.3.peg.1372) or (525258.3.peg.1975 and 525258.3.peg.1976 and 525258.3.peg.1977 and 525258.3.peg.1978) | -
L-alanyl-L-histidine transport via ABC system | L-alanyl-L-histidine [extracellular space] + ATP [cytosol] + H2O [cytosol] -> ADP [cytosol] + L-alanyl-L-histidine [cytosol] + H+ [cytosol] + phosphate [cytosol] | several | - | (525258.3.peg.1368 and 525258.3.peg.1370 and 525258.3.peg.1371 and 525258.3.peg.1372) or (525258.3.peg.1975 and 525258.3.peg.1976 and 525258.3.peg.1977 and 525258.3.peg.1978) | -
L-alanyl-L-leucine transport via ABC system | L-alanyl-L-leucine [extracellular space] + ATP [cytosol] + H2O [cytosol] -> ADP [cytosol] + L-alanyl-L-leucine [cytosol] + H+ [cytosol] + phosphate [cytosol] | several | - | (525258.3.peg.1368 and 525258.3.peg.1370 and 525258.3.peg.1371 and 525258.3.peg.1372) or (525258.3.peg.1975 and 525258.3.peg.1976 and 525258.3.peg.1977 and 525258.3.peg.1978) | -
L-alanyl-L-threonine transport via ABC system | L-alanyl-L-threonine [extracellular space] + ATP [cytosol] + H2O [cytosol] -> ADP [cytosol] + L-alanyl-L-threonine [cytosol] + H+ [cytosol] + phosphate [cytosol] | several | - | (525258.3.peg.1368 and 525258.3.peg.1370 and 525258.3.peg.1371 and 525258.3.peg.1372) or (525258.3.peg.1975 and 525258.3.peg.1976 and 525258.3.peg.1977 and 525258.3.peg.1978) | -
L-Alanine Reversible Transport via Proton Symport | L-alanine [extracellular space] + H+ [extracellular space] <-> L-alanine [cytosol] + H+ [cytosol] | several | - | 525258.3.peg.2337 | -
Allatoin transport in via proton symport | Allantoin [extracellular space] + H+ [extracellular space] <-> Allantoin [cytosol] + H+ [cytosol] | several | - | 525258.3.peg.2359 | -
arbutin transport via PEP:Pyr PTS | Arbutin [extracellular space] + Phosphoenolpyruvate [cytosol] -> Arbutin 6-phosphate [cytosol] + pyruvate [cytosol] | several | - | (525258.3.peg.1009 and 525258.3.peg.1308) or (525258.3.peg.1009 and 525258.3.peg.1308) or (525258.3.peg.1009 and 525258.3.peg.1308) or (525258.3.peg.1038 and 525258.3.peg.1308) or (525258.3.peg.1038 and 525258.3.peg.1308) or (525258.3.peg.1038 and 525258.3.peg.1308) or (525258.3.peg.1308 and 525258.3.peg.2018) or (525258.3.peg.1308 and 525258.3.peg.2018) or (525258.3.peg.1308 and 525258.3.peg.2018) or (525258.3.peg.1308 and 525258.3.peg.378) or (525258.3.peg.1308 and 525258.3.peg.378) or (525258.3.peg.1308 and 525258.3.peg.378) or (525258.3.peg.1308 and 525258.3.peg.459) or (525258.3.peg.1308 and 525258.3.peg.459) or (525258.3.peg.1308 and 525258.3.peg.459) or (525258.3.peg.1308 and 525258.3.peg.991) or (525258.3.peg.1308 and 525258.3.peg.991) or (525258.3.peg.1308 and 525258.3.peg.991) | -
L-arabinose transport via ABC system | L-arabinose [extracellular space] + ATP [cytosol] + H2O [cytosol] -> ADP [cytosol] + L-arabinose [cytosol] + H+ [cytosol] + phosphate [cytosol] | several | 3.6.3.17 | 525258.3.peg.1584 or 525258.3.peg.986 | -
L arginine transport in via proton symport | L-argininium(1+) [extracellular space] + H+ [extracellular space] -> L-argininium(1+) [cytosol] + H+ [cytosol] | several | - | - | -
Y+Lat2 Utilized Transport | L-argininium(1+) [extracellular space] + Ornithine [cytosol] <-> L-argininium(1+) [cytosol] + Ornithine [extracellular space] | several | - | 525258.3.peg.1035 or 525258.3.peg.1623 or 525258.3.peg.2350 | -
L-asparagine reversible transport via proton symport | L-asparagine [extracellular space] + H+ [extracellular space] <-> L-asparagine [cytosol] + H+ [cytosol] | several | - | - | -
arsenite transport via diffusion | arsenite [extracellular space] <-> arsenite [cytosol] | several | - | 525258.3.peg.2336 | -
Arsenate transport via permease | arsenate [extracellular space] <-> arsenate [cytosol] | several | - | 525258.3.peg.2336 | -
L-aspartate reversible transport via proton symport | L-aspartate(1-) [extracellular space] + H+ [extracellular space] <-> L-aspartate(1-) [cytosol] + H+ [cytosol] | several | - | - | -
Transport of (R)-3-hydroxybutanoate [extraorganism-cytosol](passive) | (R)-3-hydroxybutyrate [extracellular space] <-> (R)-3-hydroxybutyrate [cytosol] | several | - | 525258.3.peg.1362 or 525258.3.peg.2033 | -
Biotin transport via ABC system | ATP [cytosol] + Biotin [extracellular space] + H2O [cytosol] -> ADP [cytosol] + Biotin [cytosol] + H+ [cytosol] + phosphate [cytosol] | several | - | 525258.3.peg.1154 | -
butanesulfonate transport via ABC system | ATP [cytosol] + butanesulfonate [extracellular space] + H2O [cytosol] -> ADP [cytosol] + butanesulfonate [cytosol] + H+ [cytosol] + phosphate [cytosol] | several | - | (525258.3.peg.1134 and 525258.3.peg.1135 and 525258.3.peg.1685) or (525258.3.peg.1134 and 525258.3.peg.1135 and 525258.3.peg.1685 and 525258.3.peg.1913 and 525258.3.peg.2895 and 525258.3.peg.2896 and 525258.3.peg.2897) or (525258.3.peg.1685 and 525258.3.peg.1913) | -
Butyrate Transport via Proton Symport, Reversible | butyrate [extracellular space] + H+ [extracellular space] <-> butyrate [cytosol] + H+ [cytosol] | several | - | - | -
calcium transport via ABC system | ATP [cytosol] + calcium(2+) [extracellular space] + H2O [cytosol] -> ADP [cytosol] + calcium(2+) [cytosol] + H+ [cytosol] + phosphate [cytosol] | several | 3.6.3, 3.6.3.8 | - | -
Cob(1)alamin transport via ABC system | ATP [cytosol] + Cob(I)alamin [extracellular space] + H2O [cytosol] -> ADP [cytosol] + Cob(I)alamin [cytosol] + H+ [cytosol] + phosphate [cytosol] | several | 3.6.3.33 | 525258.3.peg.1126 and 525258.3.peg.1127 and 525258.3.peg.1128 | -
Cob(II)alamin transport via ABC system | ATP [cytosol] + Cob(II)alamin [extracellular space] + H2O [cytosol] -> ADP [cytosol] + Cob(II)alamin [cytosol] + H+ [cytosol] + phosphate [cytosol] | several | - | 525258.3.peg.1126 and 525258.3.peg.1127 and 525258.3.peg.1128 | -
cadmium transport out via ABC system | ATP [cytosol] + Cadmium [cytosol] + H2O [cytosol] -> ADP [cytosol] + Cadmium [extracellular space] + H+ [cytosol] + phosphate [cytosol] | several | 3.6.3.3, 3.6.3.46 | 525258.3.peg.2279 | -
cellobiose transport via PEPPyr PTS | cellobiose [extracellular space] + Phosphoenolpyruvate [cytosol] -> 6-Phospho-beta-D-glucosyl-(1,4)-D-glucose [cytosol] + pyruvate [cytosol] | several | - | 525258.3.peg.1080 or (525258.3.peg.1182 and 525258.3.peg.1183 and 525258.3.peg.1186) or (525258.3.peg.140 and 525258.3.peg.141 and 525258.3.peg.142) or (525258.3.peg.1970 and 525258.3.peg.1971) or 525258.3.peg.2249 or 525258.3.peg.503 or (525258.3.peg.711 and 525258.3.peg.713 and 525258.3.peg.714 and 525258.3.peg.716) | -
L-cysteinylglycine transport via ABC system | ATP [cytosol] + L-cysteinylglycine [extracellular space] + H2O [cytosol] -> ADP [cytosol] + L-cysteinylglycine [cytosol] + H+ [cytosol] + phosphate [cytosol] | several | - | (525258.3.peg.1368 and 525258.3.peg.1370 and 525258.3.peg.1371 and 525258.3.peg.1372) or (525258.3.peg.1975 and 525258.3.peg.1976 and 525258.3.peg.1977 and 525258.3.peg.1978) | -
methanethiol diffusion | Methanethiol [cytosol] <-> Methanethiol [extracellular space] | several | - | - | -
CO2 Transporter via Diffusion | CO2 [extracellular space] <-> CO2 [cytosol] | several | - | - | -
chromate transport out via proton antiport | chromate [cytosol] + H+ [extracellular space] <-> chromate [extracellular space] + H+ [cytosol] | several | - | 525258.3.peg.911 | -
cytosine transport in via proton symport | cytosine [extracellular space] + H+ [extracellular space] -> cytosine [cytosol] + H+ [cytosol] | several | - | 525258.3.peg.1323 or 525258.3.peg.2359 | -
L-cysteine reversible transport via proton symport | L-cysteine [extracellular space] + H+ [extracellular space] <-> L-cysteine [cytosol] + H+ [cytosol] | several | - | - | -
Cobalt transport via ABC system | ATP [cytosol] + Co2+ [extracellular space] + H2O [cytosol] -> ADP [cytosol] + Co2+ [cytosol] + H+ [cytosol] + phosphate [cytosol] | several | - | - | -
D-Alanine Transport via Proton Symport | D-alanine [extracellular space] + H+ [extracellular space] <-> D-alanine [cytosol] + H+ [cytosol] | several | - | 525258.3.peg.2337 | -
2-dehydro-3-deoxy-D-gluconate transport via proton symport, reversible | 2-Dehydro-3-deoxy-D-gluconate [extracellular space] + H+ [extracellular space] <-> 2-Dehydro-3-deoxy-D-gluconate [cytosol] + H+ [cytosol] | several | - | 525258.3.peg.1121 or 525258.3.peg.1196 | -
Deoxyribose transport via ABC system | ATP [cytosol] + 2-deoxy-D-ribose [extracellular space] + H2O [cytosol] -> ADP [cytosol] + 2-deoxy-D-ribose [cytosol] + H+ [cytosol] + phosphate [cytosol] | several | - | 525258.3.peg.420 and 525258.3.peg.421 and 525258.3.peg.422 | -
D-Lactate Transport via Proton Symport | H+ [extracellular space] + (R)-lactate [extracellular space] <-> H+ [cytosol] + (R)-lactate [cytosol] | several | - | - | -
Ethanolamine transport in via proton symport | etha [extracellular space] + H+ [extracellular space] -> Ethanolamine [cytosol] + H+ [cytosol] | several | - | 525258.3.peg.2087 or 525258.3.peg.2544 | -
ethanesulfonate transport via ABC system | ATP [cytosol] + ethanesulfonate [extracellular space] + H2O [cytosol] -> ADP [cytosol] + ethanesulfonate [cytosol] + H+ [cytosol] + phosphate [cytosol] | several | - | (525258.3.peg.1134 and 525258.3.peg.1135 and 525258.3.peg.1685) or (525258.3.peg.1134 and 525258.3.peg.1135 and 525258.3.peg.1685 and 525258.3.peg.1913 and 525258.3.peg.2895 and 525258.3.peg.2896 and 525258.3.peg.2897) or (525258.3.peg.1685 and 525258.3.peg.1913) | -
Ethanol Reversible Transport | ethanol [extracellular space] <-> ethanol [cytosol] | several | - | - | -
iron (II) transport via ABC system | ATP [cytosol] + Fe2+ [extracellular space] + H2O [cytosol] -> ADP [cytosol] + Fe2+ [cytosol] + H+ [cytosol] + phosphate [cytosol] | several | - | 525258.3.peg.2855 or 525258.3.peg.2900 or 525258.3.peg.883 | -
iron (III) transport via ABC system | ATP [cytosol] + Fe3+ [extracellular space] + H2O [cytosol] -> ADP [cytosol] + Fe3+ [cytosol] + H+ [cytosol] + phosphate [cytosol] | several | 3.6.3.30 | - | -
Ferrichrome transport via ABC module | ATP [cytosol] + Ferrichrome [extracellular space] + H2O [cytosol] -> ADP [cytosol] + Ferrichrome [cytosol] + H+ [cytosol] + phosphate [cytosol] | several | - | 525258.3.peg.2289 and 525258.3.peg.2290 and 525258.3.peg.2291 and 525258.3.peg.2292 | -
formate transport in via proton symport | Formate [extracellular space] + H+ [extracellular space] <-> Formate [cytosol] + H+ [cytosol] | several | - | - | -
D-fructose transport via PEP:Pyr PTS | D-Fructose [extracellular space] + Phosphoenolpyruvate [cytosol] -> D-Fructose 1-phosphate [cytosol] + pyruvate [cytosol] | several | - | 525258.3.peg.1110 and 525258.3.peg.1111 and 525258.3.peg.1308 and 525258.3.peg.1475 and 525258.3.peg.1550 and 525258.3.peg.1800 and 525258.3.peg.451 and 525258.3.peg.73 and 525258.3.peg.74 and 525258.3.peg.75 | -
Galactitol transport via PEP:Pyr PTS | galactitol [extracellular space] + Phosphoenolpyruvate [cytosol] -> Galactitol 1-phosphate [cytosol] + pyruvate [cytosol] | several | - | (525258.3.peg.1308 and 525258.3.peg.1751 and 525258.3.peg.1752 and 525258.3.peg.1753) or (525258.3.peg.1308 and 525258.3.peg.1787 and 525258.3.peg.1788 and 525258.3.peg.1789) or (525258.3.peg.1308 and 525258.3.peg.3278) or (525258.3.peg.1308 and 525258.3.peg.3398 and 525258.3.peg.3399 and 525258.3.peg.3400) | -
D-galactose transport via ABC system | ATP [cytosol] + D-Galactose [extracellular space] + H2O [cytosol] -> ADP [cytosol] + D-Galactose [cytosol] + H+ [cytosol] + phosphate [cytosol] | several | 3.6.3.17 | - | -
Glycoaldehydye reversible transport | glycolaldehyde [extracellular space] <-> glycolaldehyde [cytosol] | several | - | - | -
D-glucose transport via ABC system | ATP [cytosol] + D-glucose [extracellular space] + H2O [cytosol] -> ADP [cytosol] + D-glucose [cytosol] + H+ [cytosol] + phosphate [cytosol] | several | 3.6.3.17 | 525258.3.peg.1584 or 525258.3.peg.986 | -
D-glucose transport via PEP:Pyr PTS | D-glucose [extracellular space] + Phosphoenolpyruvate [cytosol] -> D-Glucose 6-phosphate [cytosol] + pyruvate [cytosol] | several | - | (525258.3.peg.1023 and 525258.3.peg.1308 and 525258.3.peg.1375) or (525258.3.peg.1023 and 525258.3.peg.1375) or (525258.3.peg.1068 and 525258.3.peg.1071 and 525258.3.peg.1308 and 525258.3.peg.1375) or (525258.3.peg.1308 and 525258.3.peg.1375 and 525258.3.peg.1526 and 525258.3.peg.1528) | -
L-glutamine reversible transport via proton symport | L-glutamine [extracellular space] + H+ [extracellular space] <-> L-glutamine [cytosol] + H+ [cytosol] | several | - | - | -
L-glutamate transport via proton symport, reversible | L-glutamate(1-) [extracellular space] + H+ [extracellular space] <-> L-glutamate(1-) [cytosol] + H+ [cytosol] | several | - | 525258.3.peg.1348 | -
Glycyl-L-asparagine transport via ABC system | ATP [cytosol] + Glycyl-L-asparagine [extracellular space] + H2O [cytosol] -> ADP [cytosol] + Glycyl-L-asparagine [cytosol] + H+ [cytosol] + phosphate [cytosol] | several | - | (525258.3.peg.1368 and 525258.3.peg.1370 and 525258.3.peg.1371 and 525258.3.peg.1372) or (525258.3.peg.1975 and 525258.3.peg.1976 and 525258.3.peg.1977 and 525258.3.peg.1978) | -
Glycyl-L-aspartate transport via ABC system | ATP [cytosol] + Glycyl-L-aspartate [extracellular space] + H2O [cytosol] -> ADP [cytosol] + Glycyl-L-aspartate [cytosol] + H+ [cytosol] + phosphate [cytosol] | several | - | (525258.3.peg.1368 and 525258.3.peg.1370 and 525258.3.peg.1371 and 525258.3.peg.1372) or (525258.3.peg.1975 and 525258.3.peg.1976 and 525258.3.peg.1977 and 525258.3.peg.1978) | -
Glycine betaine transport via ABC system | ATP [cytosol] + glycine betaine [extracellular space] + H2O [cytosol] -> ADP [cytosol] + glycine betaine [cytosol] + H+ [cytosol] + phosphate [cytosol] | several | - | 525258.3.peg.1936 or 525258.3.peg.821 | -
Glycine betaine transport via proton symport, reversible | glycine betaine [extracellular space] + H+ [extracellular space] <-> glycine betaine [cytosol] + H+ [cytosol] | several | - | - | -
sn-Glycerol 3-phosphate transport via ABC system | ATP [cytosol] + Glycerol 3-phosphate [extracellular space] + H2O [cytosol] -> ADP [cytosol] + Glycerol 3-phosphate [cytosol] + H+ [cytosol] + phosphate [cytosol] | several | 3.6.3.20 | 525258.3.peg.2082 or (525258.3.peg.983 and 525258.3.peg.984) | -
Gly-Cys ABC transporter | ATP [cytosol] + Gly-Cys [extracellular space] + H2O [cytosol] -> ADP [cytosol] + Gly-Cys [cytosol] + H+ [cytosol] + phosphate [cytosol] | several | - | (525258.3.peg.1368 and 525258.3.peg.1370 and 525258.3.peg.1371 and 525258.3.peg.1372) or (525258.3.peg.1975 and 525258.3.peg.1976 and 525258.3.peg.1977 and 525258.3.peg.1978) | -
Glycyl-L-glutamine transport via ABC system | ATP [cytosol] + Glycyl-L-glutamine [extracellular space] + H2O [cytosol] -> ADP [cytosol] + Glycyl-L-glutamine [cytosol] + H+ [cytosol] + phosphate [cytosol] | several | - | (525258.3.peg.1368 and 525258.3.peg.1370 and 525258.3.peg.1371 and 525258.3.peg.1372) or (525258.3.peg.1975 and 525258.3.peg.1976 and 525258.3.peg.1977 and 525258.3.peg.1978) | -
Glycyl-L-glutamate transport via ABC system | ATP [cytosol] + Glycyl-L-glutamate [extracellular space] + H2O [cytosol] -> ADP [cytosol] + Glycyl-L-glutamate [cytosol] + H+ [cytosol] + phosphate [cytosol] | several | - | (525258.3.peg.1368 and 525258.3.peg.1370 and 525258.3.peg.1371 and 525258.3.peg.1372) or (525258.3.peg.1975 and 525258.3.peg.1976 and 525258.3.peg.1977 and 525258.3.peg.1978) | -
Transport of Glycylleucine by the Apical Pept1 Amino Acid Transporters | Glycylleucine [extracellular space] + H+ [extracellular space] -> Glycylleucine [cytosol] + H+ [cytosol] | several | - | (525258.3.peg.1368 and 525258.3.peg.1370 and 525258.3.peg.1371 and 525258.3.peg.1372) or (525258.3.peg.1975 and 525258.3.peg.1976 and 525258.3.peg.1977 and 525258.3.peg.1978) | -
Glycyl-L-methionine transport via ABC system | ATP [cytosol] + Glycyl-L-methionine [extracellular space] + H2O [cytosol] -> ADP [cytosol] + Glycyl-L-methionine [cytosol] + H+ [cytosol] + phosphate [cytosol] | several | - | (525258.3.peg.1368 and 525258.3.peg.1370 and 525258.3.peg.1371 and 525258.3.peg.1372) or (525258.3.peg.1975 and 525258.3.peg.1976 and 525258.3.peg.1977 and 525258.3.peg.1978) | -
Glycyl-L-phenylalanine transport via ABC system | ATP [cytosol] + Glycylphenylalanine [extracellular space] + H2O [cytosol] -> ADP [cytosol] + Glycylphenylalanine [cytosol] + H+ [cytosol] + phosphate [cytosol] | several | - | (525258.3.peg.1368 and 525258.3.peg.1370 and 525258.3.peg.1371 and 525258.3.peg.1372) or (525258.3.peg.1975 and 525258.3.peg.1976 and 525258.3.peg.1977 and 525258.3.peg.1978) | -
Glycyl-L-proline transport via ABC system | ATP [cytosol] + Glycylproline [extracellular space] + H2O [cytosol] -> ADP [cytosol] + Glycylproline [cytosol] + H+ [cytosol] + phosphate [cytosol] | several | - | (525258.3.peg.1368 and 525258.3.peg.1370 and 525258.3.peg.1371 and 525258.3.peg.1372) or (525258.3.peg.1975 and 525258.3.peg.1976 and 525258.3.peg.1977 and 525258.3.peg.1978) | -
Glycyl-L-tyrosine transport via ABC system | ATP [cytosol] + Glycyl-L-tyrosine [extracellular space] + H2O [cytosol] -> ADP [cytosol] + Glycyl-L-tyrosine [cytosol] + H+ [cytosol] + phosphate [cytosol] | several | - | (525258.3.peg.1368 and 525258.3.peg.1370 and 525258.3.peg.1371 and 525258.3.peg.1372) or (525258.3.peg.1975 and 525258.3.peg.1976 and 525258.3.peg.1977 and 525258.3.peg.1978) | -
Glycine Reversible Transport via Proton Symport | Glycine [extracellular space] + H+ [extracellular space] <-> Glycine [cytosol] + H+ [cytosol] | several | - | - | -
H2O Transport via Diffusion | H2O [extracellular space] <-> H2O [cytosol] | several | - | - | -
h2s transport (diffusion) | Hydrogen sulfide [extracellular space] <-> Hydrogen sulfide [cytosol] | several | - | - | -
hydrogen transport | Hydrogen [cytosol] <-> Hydrogen [extracellular space] | several | - | - | -
Fatty Acid Transport via Diffusion | Hexadecanoate (n-C16:0) [extracellular space] <-> Hexadecanoate (n-C16:0) [cytosol] | several | - | - | -

Subsystem: Transport, extracellular